Pentose and glucuronate interconversions in an organism or community that the file does not name
Subsystem of 1496.3136.PATRIC.KEGGprot.bhi (csbl/cdifficile_diet_interactions), a genome-scale metabolic model of an organism or community that the file does not name. It holds 8 reactions and 16 genes.
The model file names no subsystems; reactions are grouped by the subsystem or pathway that their identifiers have in BiGG, VMH, KEGG or MetaCyc, so a group may be only a fragment of its pathway.
Identifiers like cdc:CD196_2070 are KEGG genes, often of other species, which seem to stand in for this genome's matching genes.

- 2,5-Dioxopentanoate + H2O + NADP <-> NADPH + 2-Oxoglutarate + 2 H+ in the cytosol. 2,5-dioxopentanoate:NADP+ 5-oxidoreductase (EC 1.2.1.26, 1.2.1.3), encoded by cdc:CD196_2070.
- UTP + Glucose-1-phosphate <-> PPi + UDP-glucose in the cytosol. GALU (EC 2.7.7.9), encoded by cdc:CD196_2556 or cdf:CD630_34880.
- D-Altronate -> 2-keto-3-deoxygluconate + H2O in the cytosol. D-Altronate Hydro-Lyase (2-Dehydro-3-Deoxy-D-Gluconate-Forming) (EC 4.2.1.7), encoded by cdf:CD630_30030 or cdf:CD630_28720 or cdf:CD630_28710 or cdf:CD630_30020.
- Xylitol + NAD <-> NADH + H+ + D-Lyxulose in the cytosol. 2,3-cis-polyol(DPN) dehydrogenase (C3-5) (EC 1.1.1.9), encoded by cdf:CD630_04900 or cdf:CD630_23230 or cdc:CD196_2134 or cdf:CD630_23240.
- D-Lyxulose + ATP <-> D-Xylulose5-phosphate + ADP + H+ in the cytosol. Xylulokinase (EC 2.7.1.17), encoded by cdf:CD630_30650.
- L-ribulose-5-phosphate <-> D-Xylulose5-phosphate in the cytosol. L-ribulose-5-phosphate 4-epimerase (EC 5.1.3.4), encoded by cdf:CD630_22780.
- alpha-D-Xylose <-> D-Lyxulose in the cytosol. D-xylose aldose-ketose-isomerase (EC 5.3.1.5), encoded by cdf:CD630_30640.
- 2-Dehydro-3-deoxy-D-xylonate <-> Glycolaldehyde + Pyruvate in the cytosol. 2-Dehydro-3-Deoxy-D-Pentonate Glycolaldehyde-Lyase (Pyruvate-Forming) (EC 4.1.2.28), encoded by lrs:PX52LOC_00995 or cdf:CD630_30000.